AGORA2 Streptococcus thermophilus LMD 9: Flavonoid, isoflavonoid, and polyphenol metabolism
Organism: Streptococcus thermophilus LMD 9
19 reactions and 15 genes.

1. S-Adenosyl-L-methionine:zymosterol C-methyltransferase
   S-Adenosyl-L-methionine + zymosterol <-> S-Adenosyl-L-homocysteine + Fecosterol + H+  (cytosol)
   Genes: H0506_RS02910 [WP_002950145.1] or STER_RS03050

2. S-Adenosyl-L-methionine: Cycloartenol Methyltransferase
   S-Adenosyl-L-methionine + Cycloartenol <-> 24-Methylenecycloartanol + S-Adenosyl-L-homocysteine + H+  (cytosol)
   Genes: STER_RS03050 or H0506_RS02910 [WP_002950145.1]

3. S-Adenosyl-L-methionine:5,7,4-trihydroxyflavone 4-O-methyltransferase
   S-Adenosyl-L-methionine + Apigenin <-> Acacetin + S-Adenosyl-L-homocysteine + H+  (cytosol)
   Genes: STER_RS00915 or WP_011680651.1

4. Deoxylimonate A-ring-lactonohydrolase
   Deoxylimonate + H2O <-> Deoxylimononic acid D-ring-lactone + H+  (cytosol)
   Genes: WP_011681156.1 or H0506_RS03075 [WP_011680924.1]

5. hydroxycinnamoyl-CoA:anthocyanidin 3,5-diglucoside 5-O-glucoside-6-O-hydroxycinnamoyltransferase
   Caffeoyl-CoA + Pelargonidin 3,5-di-beta-D-glucoside <-> CoA + H+ + Pelargonidin 3-glucoside 5-caffeoylglucoside  (cytosol)
   Genes: STER_RS02965

6. hydroxycinnamoyl-CoA:anthocyanidin 3,5-diglucoside 5-O-glucoside-6-O-hydroxycinnamoyltransferase
   Caffeoyl-CoA + Delphinidin 3,5-diglucoside <-> CoA + Delphinidin 3-glucoside 5-caffoyl-glucoside + H+  (cytosol)
   Genes: STER_RS02965

7. hydroxycinnamoyl-CoA:anthocyanidin 3,5-diglucoside 5-O-glucoside-6-O-hydroxycinnamoyltransferase
   4-coumaroyl-CoA(4-) + Pelargonidin 3,5-di-beta-D-glucoside <-> Pelargonidin 3-O-beta-D-glucoside 5-O-(6-coumaroyl-beta-D-glucoside) + CoA  (cytosol)
   Genes: STER_RS02965

8. hydroxycinnamoyl-CoA:anthocyanidin 3,5-diglucoside 5-O-glucoside-6-O-hydroxycinnamoyltransferase
   4-coumaroyl-CoA(4-) + Delphinidin 3,5-diglucoside <-> Delphinidin 3-O-beta-D-glucoside 5-O-(6-coumaroyl-beta-D-glucoside) + CoA  (cytosol)
   Genes: STER_RS02965

9. hydroxycinnamoyl-CoA:anthocyanidin 3,5-diglucoside 5-O-glucoside-6-O-hydroxycinnamoyltransferase
   Caffeoyl-CoA + Cyanin <-> Cyanidin 3-glucoside 5-caffeoylglucoside + CoA + H+  (cytosol)
   Genes: STER_RS02965

10. hydroxycinnamoyl-CoA:anthocyanidin 3,5-diglucoside 5-O-glucoside-6-O-hydroxycinnamoyltransferase
   4-coumaroyl-CoA(4-) + Cyanin <-> Cyanidin 3-O-beta-D-glucoside 5-O-(6-coumaroyl-beta-D-glucoside) + CoA  (cytosol)
   Genes: STER_RS02965

11. 4-Methylumbelliferyl-acetate acylhydrolase
   4-Methylumbelliferyl acetate + H2O <-> Acetate + H+ + Hymecromone  (cytosol)
   Genes: WP_011681234.1

12. (R)-mandelate:NAD+ 2-oxidoreductase
   NAD+ + (R)-Mandelate <-> Benzoylformate + H+ + NADH  (cytosol)
   Genes: STER_RS06290 or WP_011681318.1

13. UDPglucose:cis-p-coumarate beta-D-glucosyltransferase
   cis-p-Coumarate + UDPglucose <-> 4-O-beta-D-Glucosyl-cis-p-coumarate + H+ + UDP  (cytosol)
   Genes: STER_RS00720

14. (R)-(+)-Citronellal:NAD+ Oxidoreductase
   H2O + NAD+ + (R)-(+)-Citronellal <-> Citronellate + 2 H+ + NADH  (cytosol)
   Genes: STER_RS06290 or WP_011681318.1

15. (S)-(-)-Citronellal:NAD+ Oxidoreductase
   H2O + NAD+ + (S)-3,7-Dimethyloct-6-enal <-> Citronellate + 2 H+ + NADH  (cytosol)
   Genes: STER_RS06290 or WP_011681318.1

16. thiomorpholine-3-carboxylate:NADP+ 5,6-oxidoreductase
   NADP+ + Thiomorpholine 3-carboxylate <-> 3,4-Dehydrothiomorpholine-3-carboxylate + H+ + NADPH  (cytosol)
   Genes: H0506_RS00480 [WP_011225289.1]

17. thiomorpholine-3-carboxylate:NAD+ 5,6-oxidoreductase
   NAD+ + Thiomorpholine 3-carboxylate <-> 3,4-Dehydrothiomorpholine-3-carboxylate + H+ + NADH  (cytosol)
   Genes: H0506_RS00480 [WP_011225289.1]

18. violaxanthin-neoxanthin isomerase (epoxide-opening)
   Violaxanthin <-> Neoxanthin  (cytosol)
   Genes: WP_011680978.1 or WP_011680645.1 or STER_RS05785

19. violaxanthin-neoxanthin isomerase (epoxide-opening)
   9-cis-Neoxanthin <-> 9-cis-Violaxanthin  (cytosol)
   Genes: WP_011680978.1 or WP_011680645.1 or STER_RS05785